521097.5 (emmamglass/ProbioticsAndWomensHealth): One carbon pool by folate
Organism: Capnocytophaga ochracea DSM 7271
14 reactions and 12 genes.
The model file names no subsystems; reactions are grouped by the subsystem or pathway that their identifiers have in BiGG, VMH, KEGG or MetaCyc, so a group may be only a fragment of its pathway.
The model names genes by KEGG entries, such as lpil:LIP_0154. These are probably homologs, not this organism's own genes.

- 5-Formyltetrahydrofolate + ATP => 5-10-Methenyltetrahydrofolate + ADP + Phosphate in the cytosol. 5-Formyltetrahydrofolate Cyclo-Ligase (EC 6.3.3.2), encoded by lpil:LIP_0154 or coc:Coch_1800.
- H+ + 10-Formyltetrahydrofolate <=> H2O + 5-10-Methenyltetrahydrofolate in the cytosol. Methenyltetrahydrofolate Cyclohydrolase (EC 3.5.4.9), encoded by coc:Coch_1786.
- NADPH + 5-10-Methenyltetrahydrofolate <=> NADP + 5-10-Methylenetetrahydrofolate in the cytosol. Methylenetetrahydrofolate Dehydrogenase (Nadp+) (EC 1.5.1.5), encoded by coc:Coch_1786.
- NADH + H+ + 5-10-Methylenetetrahydrofolate <=> NAD + 5-Methyltetrahydrofolate in the cytosol. 5-Methyltetrahydrofolate:Nad+ Oxidoreductase (EC 1.5.1.20), encoded by coc:Coch_0413.
- NADPH + H+ + 5-10-Methylenetetrahydrofolate <=> NADP + 5-Methyltetrahydrofolate in the cytosol. 5,10-methylenetetrahydrofolate reductase (FADH)-(NADP) (EC 1.5.1.20), encoded by coc:Coch_0413.
- 2 H+ + Tetrahydrofolate + N-Formyl-GAR <=> H2O + 5-10-Methenyltetrahydrofolate + GAR in the cytosol. N2-Formyl-N1-(5-phospho-D-ribosyl)glycinamide formyltransferase (EC 2.1.2.2), encoded by coc:Coch_0719.
- Folate + 2 NADPH + 2 H+ <=> Tetrahydrofolate + 2 NADP in the cytosol. 5,6,7,8-Tetrahydrofolate:Nadp+ Oxidoreductase (EC 1.5.1.3), encoded by coc:Coch_0487 or oci:FEZ18_09775.
- NADP + Tetrahydrofolate <=> NADPH + H+ + Dihydrofolate in the cytosol. 5,6,7,8-tetrahydrofolate:NADP+ oxidoreductase (EC 1.5.1.3), encoded by coc:Coch_0487 or oci:FEZ18_09775.
- NAD + Dihydrofolate <=> NADH + H+ + Folate in the cytosol. Dihydrofolate:NAD+ oxidoreductase (EC 1.5.1.3), encoded by coc:Coch_0487 or oci:FEZ18_09775.
- 2 NAD + Tetrahydrofolate <=> 2 NADH + 2 H+ + Folate in the cytosol. 5,6,7,8-Tetrahydrofolate:NAD+ oxidoreductase (EC 1.5.1.3), encoded by coc:Coch_0487 or oci:FEZ18_09775.
- NADP + Dihydrofolate <=> NADPH + H+ + Folate in the cytosol. Dihydrofolate:NADP+ oxidoreductase (EC 1.5.1.3), encoded by coc:Coch_0487 or oci:FEZ18_09775.
- NADH + H+ + Dihydrofolate <=> NAD + Tetrahydrofolate in the cytosol. 5,6,7,8-Tetrahydrofolate:NAD+ oxidoreductase (EC 1.5.1.3), encoded by coc:Coch_0487 or oci:FEZ18_09775.
- 10-Formyltetrahydrofolate + L-Methionyl-tRNA <=> N-Formylmethionyl-tRNA + H+ + Tetrahydrofolate in the cytosol. 10-Formyltetrahydrofolate:L-methionyl-tRNA N-formyltransferase (EC 2.1.2.9), encoded by srb:P148_SR1C001G0826 or esi:Exig_1926 or coc:Coch_1490.
- ATP + Formate + Tetrahydrofolate <=> ADP + Phosphate + 10-Formyltetrahydrofolate in the cytosol. Formate--Tetrahydrofolate Ligase (EC 6.3.4.3), encoded by coc:Coch_0451 or asac:ATHSA_0965.

Genes: coc:Coch_0487, oci:FEZ18_09775, lpil:LIP_0154, coc:Coch_1800, srb:P148_SR1C001G0826, esi:Exig_1926, coc:Coch_1490, coc:Coch_0451, asac:ATHSA_0965, coc:Coch_1786, coc:Coch_0719, coc:Coch_0413